Glutathione metabolism in Peptoniphilus obesi ph1
Subsystem of 1118062.3 (emmamglass/ProbioticsAndWomensHealth), a genome-scale metabolic model of Peptoniphilus obesi ph1. It holds 7 reactions and 6 genes.
The model file names no subsystems; reactions are grouped by the subsystem or pathway that their identifiers have in BiGG, VMH, KEGG or MetaCyc, so a group may be only a fragment of its pathway.
The model names genes by KEGG entries, such as pbq:C3V37_04215. These are probably homologs, not this organism's own genes.

1. GLUTATHIONE PEROXIDASE 6, EC 1.11.1.9
   H2O2 + 2 GSH → 2 H2O + Oxidized glutathione  (cytosol)
   Genes: pbq:C3V37_04215

2. (5-Glutamyl)-peptide:amino-acid 5-glutamyltransferase, EC 2.3.2.2
   R-S-Glutathione + H2O ⇌ R-S-Cysteinylglycine + L-Glutamate  (cytosol)
   Genes: ped:ING2D1G_0067

3. Gamma-Glutamylcysteine Synthetase, EC 6.3.2.2
   ATP + L-Glutamate + L-Cysteine → gamma-Glutamylcysteine + ADP + Phosphate + H+  (cytosol)
   Genes: ped:ING2D1G_0464

4. Glutathione Gamma-Glutamylaminopeptidase, EC 2.3.2.2, 3.4.19.13
   H2O + GSH ⇌ L-Glutamate + Cys-Gly  (cytosol)
   Genes: ped:ING2D1G_0067

5. L-cysteinylglycine dipeptidase, EC 3.4.11.1, 3.4.11.2, 3.4.11.23
   Cys-Gly + H2O ⇌ Glycine + L-Cysteine  (cytosol)
   Genes: ped:ING2D1G_0094 or ped:ING2D1G_0829 or tid:Thein_1728

6. Cytosol Aminopeptidase, EC 3.4.11.1, 3.4.11.2, 3.4.11.23
   R-S-Cysteinylglycine + H2O ⇌ Glycine + R-S-Alanine  (cytosol)
   Genes: ped:ING2D1G_0094 or ped:ING2D1G_0829 or tid:Thein_1728

7. Glutathione:L-Amino-Acid 5-Glutamyltransferase, EC 2.3.2.2
   L-Amino acid + GSH ⇌ (5-L-Glutamyl)-L-amino acid + Cys-Gly  (cytosol)
   Genes: ped:ING2D1G_0067